Cardiolipin Biosynthesis CL(i-12:0/i-16:0/i-14:0/a-13:0) (SMP0052499, PW053407)

Organism: Homo sapiens
Category: Metabolite Pathway / Disease

Description
Cardiolipin (CL) is an important component of the inner mitochondrial membrane where it constitutes about 20% of the total lipid composition. It is essential for the optimal function of numerous enzymes that are involved in mitochondrial energy metabolism. (Wikipedia) Cardiolipin biosynthesis occurs mainly in the mitochondria, but there also exists an alternative synthesis route for CDP-diacylglycerol that takes place in the endoplasmic reticulum. This second route may supplement this pathway. All membrane-localized enzymes are coloured dark green in the image. First, dihydroxyacetone phosphate (or glycerone phosphate) from glycolysis is used by the cytosolic enzyme glycerol-3-phosphate dehydrogenase [NAD(+)] to synthesize sn-glycerol 3-phosphate. Second, the mitochondrial outer membrane enzyme glycerol-3-phosphate acyltransferase esterifies an acyl-group to the sn-1 position of sn-glycerol 3-phosphate to form 1-acyl-sn-glycerol 3-phosphate (lysophosphatidic acid or LPA). Third, the enzyme 1-acyl-sn-glycerol-3-phosphate acyltransferase converts LPA into phosphatidic acid (PA or 1,2-diacyl-sn-glycerol 3-phosphate) by esterifying an acyl-group to the sn-2 position of the glycerol backbone. PA is then transferred to the inner mitochondrial membrane to continue cardiolipin synthesis. Fourth, magnesium-dependent phosphatidate cytidylyltransferase catalyzes the conversion of PA into CDP-diacylglycerol. Fifth, CDP-diacylglycerol--glycerol-3-phosphate 3-phosphatidyltransferase synthesizes phosphatidylglycerophosphate (PGP). Sixth, phosphatidylglycerophosphatase and protein-tyrosine phosphatase dephosphorylates PGP to form phosphatidylglycerol (PG). Last, cardiolipin synthase catalyzes the synthesis of cardiolipin by transferring a phosphatidyl group from a second CDP-diacylglycerol to PG. It requires a divalent metal cation cofactor. Newly synthesized cardiolipins undergo remodeling, a process carried out by the enzyme tafazzin. A mutated tafazzin gene disrupts this post-synthetic remodeling and causes Barth syndrome (BTHS), an X-linked human disease (PMID: 16973164). BTHS patients seem to lack acyl specificity and consequently, many potential cardiolipin species can exist (PMID: 16226238).

Reactions
1. NADH + Dihydroxyacetone phosphate + Hydrogen Ion => NAD + Glycerol 3-phosphate; catalyst: Glycerol-3-phosphate dehydrogenase [NAD(+)], cytoplasmic (GPD1)
2. Isododecanoyl-CoA + Glycerol 3-phosphate => Coenzyme A + LPA(i-12:0/0:0); catalyst: Glycerol-3-phosphate acyltransferase 1, mitochondrial (GPAM)
3. LPA(i-12:0/0:0) + Isohexadecanoyl-CoA => Coenzyme A + PA(i-12:0/i-16:0); catalyst: 1-acyl-sn-glycerol-3-phosphate acyltransferase epsilon (AGPAT5)
4. Cytidine triphosphate + PA(i-12:0/i-16:0) => CDP-DG(i-12:0/i-16:0) + Pyrophosphate; catalyst: Phosphatidate cytidylyltransferase 2 (CDS2); EC 2.7.7.41
5. CDP-DG(i-12:0/i-16:0) + Glycerol 3-phosphate => Cytidine monophosphate + PGP(i-12:0/i-16:0); catalyst: CDP-diacylglycerol--glycerol-3-phosphate 3-phosphatidyltransferase, mitochondrial (PGS1); EC 2.7.8.5
6. Water + PGP(i-12:0/i-16:0) => PG(i-12:0/i-16:0) + Phosphate; catalyst: Phosphatidylglycerophosphatase and protein-tyrosine phosphatase 1 (PTPMT1)
7. CDP-DG(i-14:0/a-13:0) + PG(i-12:0/i-16:0) => Cytidine monophosphate + CL(i-12:0/i-16:0/i-14:0/a-13:0); catalyst: Cardiolipin synthase (CRLS1)

Linked pathways
Glycolysis via Dihydroxyacetone phosphate

Proteins
Phosphatidate cytidylyltransferase 2 (CDS2, O95674); Cardiolipin synthase (CRLS1, Q9UJA2); CDP-diacylglycerol--glycerol-3-phosphate 3-phosphatidyltransferase, mitochondrial (PGS1, Q32NB8); Glycerol-3-phosphate acyltransferase 1, mitochondrial (GPAM, Q9HCL2); Glycerol-3-phosphate dehydrogenase [NAD(+)], cytoplasmic (GPD1, P21695); Phosphatidylglycerophosphatase and protein-tyrosine phosphatase 1 (PTPMT1, Q8WUK0); 1-acyl-sn-glycerol-3-phosphate acyltransferase epsilon (AGPAT5, Q9NUQ2)

Metabolites
CDP-DG(i-12:0/i-16:0); CDP-DG(i-14:0/a-13:0); CL(i-12:0/i-16:0/i-14:0/a-13:0); Coenzyme A; Cytidine monophosphate; Cytidine triphosphate; Dihydroxyacetone phosphate; Glycerol 3-phosphate; Hydrogen Ion; Isododecanoyl-CoA; Isohexadecanoyl-CoA; LPA(i-12:0/0:0); NAD; NADH; PA(i-12:0/i-16:0); PG(i-12:0/i-16:0); PGP(i-12:0/i-16:0); Phosphate; Pyrophosphate; Water

References
PMID 16678169, PMID 21173190, PMID 22409430, PMID 18238778, PMID 16460752, PMID 24549054, PMID 7772607, PMID 14702039, PMID 17974005